Inositol phosphate metabolism in Escherichia coli O157 H7 str FRIK966
Subsystem of AGORA2 Escherichia coli O157 H7 str FRIK966, a genome-scale metabolic model of Escherichia coli O157 H7 str FRIK966, version 2.01. It holds 3 reactions and 1 gene.

1. Myo-Inositol 1-Phosphatase, EC 3.1.3.25
   H2O + 1D-myo-inositol 1-phosphate(2-) => myo-inositol + phosphate  (cytosol)
   Genes: MBRIEC_RS0126905

2. Myo-Inositol 3-Phosphatase, EC 3.1.3.25
   H2O + 1D-myo-inositol 3-phosphate(2-) => myo-inositol + phosphate  (cytosol)
   Genes: MBRIEC_RS0126905

3. Myo-Inositol 4-Phosphatase, EC 3.1.3.25
   H2O + 1D-myo-inositol 4-phosphate(2-) => myo-inositol + phosphate  (cytosol)
   Genes: MBRIEC_RS0126905